De Novo Triacylglycerol Biosynthesis TG(20:1(11Z)/20:2(11Z,14Z)/22:1(13Z)) (SMP0067611, PW068621)

Organism: Mus musculus
Category: Metabolite Pathway / Metabolic
Propagated by homology from SMP0034457

Summary
A triglyceride (TG, triacylglycerol, TAG, or triacylglyceride) is an ester derived from glycerol and three fatty acids. Triglycerides are the main constituents of body fat in humans and other animals, as well as vegetable fat. They are also present in the blood to enable the bidirectional transference of adipose fat and blood glucose from the liver, and are a major component of human skin oils (Wikipedia). De novo biosynthesis of triglycerides is also known as the phosphatidic acid pathway, and it is mainly associated with the liver and adipose tissue. All membrane-localized enzymes are coloured dark green in the image. First, dihydroxyacetone phosphate (or glycerone phosphate) from glycolysis is used by the cytosolic enzyme glycerol-3-phosphate dehydrogenase [NAD(+)] to synthesize sn-glycerol 3-phosphate. Second, the mitochondrial outer membrane enzyme glycerol-3-phosphate acyltransferase esterifies an acyl-group to the sn-1 position of sn-glycerol 3-phosphate to form 1-acyl-sn-glycerol 3-phosphate (lysophosphatidic acid or LPA). The next three steps are localized to the endoplasmic reticulum membrane. The enzyme 1-acyl-sn-glycerol-3-phosphate acyltransferase converts LPA into phosphatidic acid (1,2-diacyl-sn-glycerol 3-phosphate) by esterifying an acyl-group to the sn-2 position of the glycerol backbone. Next, magnesium-dependent phosphatidate phosphatase catalyzes the conversion of phosphatidic acid into diacylglycerol. Last, the enzyme diacylglycerol O-acyltransferase synthesizes triacylglycerol from diacylglycerol and a fatty acyl-CoA.

Proteins
Diacylglycerol O-acyltransferase 1 (Dgat1, Q9Z2A7); Glycerol-3-phosphate acyltransferase 1, mitochondrial (Gpam, Q61586); Phosphatidate phosphatase LPIN1 (Lpin1, Q91ZP3); 1-acyl-sn-glycerol-3-phosphate acyltransferase beta (Agpat2, Q8K3K7); Glycerol-3-phosphate dehydrogenase [NAD(+)], cytoplasmic (Gpd1, P13707)

Metabolites
Coenzyme A; DG(20:1(11Z)/20:2(11Z,14Z)/0:0); Dihydroxyacetone phosphate; Eicosadienoyl-CoA; Erucoyl-CoA; Glycerol 3-phosphate; Gondoyl-CoA; Hydrogen Ion; LPA(20:1(11Z)/0:0); NAD; NADH; PA(20:1(11Z)/20:2(11Z,14Z)); Phosphate; TG(20:1(11Z)/20:2(11Z,14Z)/22:1(13Z)); Water

Reactions
1. NADH + Dihydroxyacetone phosphate + Hydrogen Ion => NAD + Glycerol 3-phosphate; catalyst: Glycerol-3-phosphate dehydrogenase [NAD(+)], cytoplasmic (Gpd1)
2. Gondoyl-CoA + Glycerol 3-phosphate => Coenzyme A + LPA(20:1(11Z)/0:0); catalyst: Glycerol-3-phosphate acyltransferase 1, mitochondrial (Gpam)
3. Transport: LPA(20:1(11Z)/0:0) [Mitochondrial Outer Membrane] => LPA(20:1(11Z)/0:0) [Endoplasmic Reticulum Membrane]
4. LPA(20:1(11Z)/0:0) + Eicosadienoyl-CoA => Coenzyme A + PA(20:1(11Z)/20:2(11Z,14Z)); catalyst: 1-acyl-sn-glycerol-3-phosphate acyltransferase beta (Agpat2)
5. Water + PA(20:1(11Z)/20:2(11Z,14Z)) => DG(20:1(11Z)/20:2(11Z,14Z)/0:0) + Phosphate; catalyst: Phosphatidate phosphatase LPIN1 (Lpin1)
6. DG(20:1(11Z)/20:2(11Z,14Z)/0:0) + Erucoyl-CoA => Coenzyme A + TG(20:1(11Z)/20:2(11Z,14Z)/22:1(13Z)); catalyst: Diacylglycerol O-acyltransferase 1 (Dgat1)

Linked pathways
Glycolysis via Dihydroxyacetone phosphate

References
PMID 8944226, PMID 3027100, PMID 3755721, PMID 3015943, PMID 11792863, PMID 11138012, PMID 16141072